Virulence (virB operon activation) (SMP0540417)

Organism: Stenotrophomonas maltophilia R551-3
Category: Metabolite Pathway / Disease
Propagated by homology from SMP0290505

Summary
The virB operon is the largest operon within the virulence regulon, consisting of 11 genes, virB1 to virB11, and is responsible for transferring T-DNA and effector proteins from the bacterium into the plant cell during infection. VirB1 encodes a lytic transglycosylase that degrades the bacterial peptidoglycan cell wall, facilitating insertion and assembly of T4SS. virB2 encodes the major pilin subunit, which is processed and polymerized to form the T-pilus, which is essential for DNA transfer to the plant cell. VirB3 encodes an inner membrane protein necessary for T-DNA secretion and it interacts with virb4 to facilitate formation of the T-pilus. virB4 and VirB11 encode ATPases that generates energy necessary for T-DNA transport across the membrane. VirB5 forms the minor pilin subunit of the T-pilus. virB6 encodes an inner mermbrane protein involved in the transport of virulence factors through the T4SS and also stabilizes virB5 and virB3 and virB7 formation. virB7 encodes an outer membrane lipoprotein, which together with virB9 anchor the T4SS to the bacterial outer membrane. VirB8 encodes a membrane protein that serves as a scaffold for T4SS assembly. virB9 encodes an outer membrane-associated protein that is part of the T4SS channel and lastly, virB10 encodes a transmembrane protein that forms part of the channel through which T-DNA as well as virB2 and virB5 factors are translocated.